One subsystem of Paenibacillus_graminis_C4D1M (opencobra/cobratoolbox), a genome-scale metabolic model of Paenibacillus graminis: 20 reactions and 42 genes.

- NADP+ + (R)-3-hydroxybutanoyl-CoA(4-) <=> H+ + NADPH + Acetoacetyl-CoA in the cytosol. (R)-3-Hydroxybutanoyl-CoA:NADP+ oxidoreductase, encoded by (g.1267.peg.3421 or g.1267.peg.1678) or (g.1267.peg.3421 or g.1267.peg.1678).
- NAD+ + Formate => NADH + CO2 in the cytosol. formate dehydrogenase (EC 1.2.1.2), encoded by (g.1267.peg.4007 or g.1267.peg.2134) or g.1267.peg.6062 or g.1267.peg.2.
- CO2 + glycolaldehyde => H+ + 3-hydroxypyruvate in the cytosol. Glycoaldehyde:CO2 ligase, encoded by g.1267.peg.1393 or g.1267.peg.4493 or g.1267.peg.460 or g.1267.peg.2216 or g.1267.peg.617 or g.1267.peg.4529 or g.1267.peg.4909.
- 3-hydroxypyruvate <=> 2-Hydroxy-3-oxopropanoate in the cytosol. hydroxypyruvate isomerase (EC 5.3.1.22), encoded by g.1267.peg.1845 or g.1267.peg.1852.
- H+ + 2-Hydroxy-3-oxopropanoate + NADH <=> NAD+ + D-glycerate in the cytosol. tartronate semialdehyde reductase (EC 1.1.1, 1.1.1.60), encoded by (g.1267.peg.5404 or g.1267.peg.1688) or (g.1267.peg.5404 or g.1267.peg.1688).
- ATP + D-glycerate => H+ + ADP + D-Glycerate 2-phosphate in the cytosol. glycerate kinase (EC 2.7.1.165, 2.7.1.31), encoded by g.1267.peg.4194.
- H+ + NADPH + 2-Hydroxy-3-oxopropanoate => NADP+ + D-glycerate in the cytosol. tartronate semialdehyde reductase, NADP, encoded by (g.1267.peg.5404 or g.1267.peg.1688) or (g.1267.peg.5404 or g.1267.peg.1688).
- 2 L-glutamate(1-) + Oxidized ferredoxin <=> 2-Oxoglutarate + L-glutamine + Reduced ferredoxin in the cytosol. glu-L[c]:ferredoxin oxidoreductase (transaminating), encoded by g.1267.peg.873.
- H+ + CoA + (S)-malate(2-) <=> H2O + Acetyl-CoA + glyoxylate in the cytosol. Glyoxylate synthase, reversible, encoded by g.1267.peg.6086 or g.1267.peg.1599.
- H+ + 2 glyoxylate => 2-Hydroxy-3-oxopropanoate + CO2 in the cytosol. glyoxalate carboligase (EC 4.1.1.47), encoded by g.1267.peg.1730.
- H2O + NAD+ + glyoxylate => 2 H+ + NADH + oxalate(2-) in the cytosol. glyoxylate oxidase, encoded by g.1267.peg.3441 or g.1267.peg.1154 or g.1267.peg.4839 or g.1267.peg.4287 or g.1267.peg.1589 or g.1267.peg.1720 or g.1267.peg.5698 or g.1267.peg.1942 or g.1267.peg.4474 or g.1267.peg.6883 or g.1267.peg.1649 or g.1267.peg.1290.
- H+ + NADH + glyoxylate => NAD+ + glycolate in the cytosol. Glycolate dehydrogenase (NAD) (EC 1.1.1.26, 1.1.1.29, 1.1.1.79), encoded by (g.1267.peg.6806 and g.1267.peg.6806) or g.1267.peg.6806.
- O2 + glycolate => Hydrogen peroxide + glyoxylate in the cytosol. Glycolate oxidase (EC 1.1.3.15), encoded by unknown gene and g.1267.peg.509.
- H+ + NADPH + glyoxylate => NADP+ + glycolate in the cytosol. Glycolate dehydrogenase (NADP) (EC 1.1.1.79), encoded by g.1267.peg.6806 and g.1267.peg.6806.
- Ubiquinone-8 + glycolate => glyoxylate + Ubiquinol-8 in the cytosol. Glycolate oxidase, encoded by g.1267.peg.274 and g.1267.peg.877 and g.1267.peg.509.
- Menaquinone 8 + glycolate => glyoxylate + Menaquinol 8 in the cytosol. Glycolate oxidase, encoded by g.1267.peg.509 and g.1267.peg.877 and g.1267.peg.274.
- 2-Demethylmenaquinone 8 + glycolate => glyoxylate + 2-Demethylmenaquinol 8 in the cytosol. Glycolate oxidase, encoded by g.1267.peg.509 and g.1267.peg.274 and g.1267.peg.877.
- H2O + 2-phosphonatoglycolate(3-) => phosphate + glycolate in the cytosol. Phosphoglycolate phosphatase (EC 3.1.3.18), encoded by g.1267.peg.1697 or g.1267.peg.5641.
- NAD+ + L-tartrate <=> H+ + NADH + Oxaloglycolate in the cytosol. tartrate dehydrogenase (EC 1.1.1.93), encoded by ((g.1267.peg.1922 or g.1267.peg.1167) and (g.1267.peg.1922 or g.1267.peg.1167)) or (g.1267.peg.1922 or g.1267.peg.1167).
- NAD+ + meso-Tartrate <=> H+ + NADH + Oxaloglycolate in the cytosol. meso-Tartaric acid:NAD+ oxidoreductase (EC 1.1.1.93), encoded by ((g.1267.peg.1167 or g.1267.peg.1922) and (g.1267.peg.1922 or g.1267.peg.1167)) or (g.1267.peg.1922 or g.1267.peg.1167).

Genes: g.1267.peg.3421, g.1267.peg.1678, g.1267.peg.4007, g.1267.peg.2134, g.1267.peg.6062, g.1267.peg.2, g.1267.peg.1393, g.1267.peg.4493, g.1267.peg.460, g.1267.peg.2216, g.1267.peg.617, g.1267.peg.4529, g.1267.peg.4909, g.1267.peg.873, g.1267.peg.1730, g.1267.peg.3441, g.1267.peg.1154, g.1267.peg.4839, g.1267.peg.4287, g.1267.peg.1589, g.1267.peg.1720, g.1267.peg.5698, g.1267.peg.1942, g.1267.peg.4474, g.1267.peg.6883, g.1267.peg.1649, g.1267.peg.1290, g.1267.peg.6086, g.1267.peg.1599, g.1267.peg.4194, g.1267.peg.6806, g.1267.peg.509, g.1267.peg.274, g.1267.peg.877, g.1267.peg.1845, g.1267.peg.1852, g.1267.peg.1697, g.1267.peg.5641, g.1267.peg.1922, g.1267.peg.1167, g.1267.peg.5404, g.1267.peg.1688

Subsystem: Glyoxylate and dicarboxylate metabolism